One subsystem of Path2Models BMID000000142663, a genome-scale metabolic model of Glaciecola psychrophila 170: 6 reactions and 9 genes.
The model assigns no subsystems; reactions are grouped by the KEGG pathway of their KEGG reaction, so a group may be only a fragment of its pathway. Arrows are two-way because the pipeline did not curate directions.

1. L-Glutamine amidohydrolase, EC 1.4.1.13, 1.4.7.1, 3.5.1.2, 3.5.1.38, 4.3.3.6, 6.3.5.4, 6.3.5.5
   H2O + L-glutamine zwitterion <=> NH4(+) + L-glutamate  (intracellular)
   Genes: C427_0050 or C427_0133 or C427_1345

2. L-glutamate:NAD+ oxidoreductase (deaminating), EC 1.4.1.2, 1.4.1.3, 1.4.1.4
   H2O + NAD(+) + L-glutamate <=> H(+) + NADH(2-) + NH4(+) + 2-oxoglutarate  (intracellular)
   Genes: C427_2924 or C427_1109 or C427_5104 or C427_5105

3. L-Glutamate:NADP+ oxidoreductase (deaminating), EC 1.4.1.13, 1.4.1.2, 1.4.1.3, 1.4.1.4
   H2O + NADP(+) + L-glutamate <=> H(+) + NH4(+) + 2-oxoglutarate + NADPH  (intracellular)
   Genes: C427_1109 or C427_2924 or C427_5104 or C427_5105

4. D-Glutamine amidohydrolase, EC 3.5.1.2, 3.5.1.35, 3.5.1.38
   NH4(+) + D-glutamate <=> D-glutamine + H2O  (intracellular)
   Genes: C427_0050

5. UDP-N-acetylmuramoyl-L-alanine:D-glutamate ligase(ADP-forming), EC 6.3.2.9
   H(+) + ADP + phosphate + UDP-N-acetylmuramoyl-L-alanyl-D-glutamate(4-) <=> UDP-N-acetylmuramoyl-L-alaninate(3-) + ATP + D-glutamate  (intracellular)
   Genes: C427_0917

6. UDP-N-acetylmuramate:L-alanine ligase (ADP-forming), EC 6.3.2.8
   H(+) + UDP-N-acetylmuramoyl-L-alaninate(3-) + ADP + phosphate <=> ATP + L-alanine zwitterion + UDP-N-acetyl-alpha-D-muramate  (intracellular)
   Genes: C427_0920

Genes: C427_2924, C427_1109, C427_5104, C427_5105, C427_0050, C427_0133, C427_1345, C427_0920, C427_0917

Subsystem: D-Glutamine and D-glutamate metabolism